# Metabolic pathways - Blastococcus sp. PRF04-17 (part 2 of 7)
KEGG pathway blap01100
Organism: Blastococcus sp. PRF04-17 (Prokaryotes > Bacteria > Actinomycetota > Blastococcus)
Genes are placed on KEGG's reference pathway by orthology. The organism may not use every step.

[Heme biosynthesis, bacteria, glutamyl-tRNA => coproporphyrin III => heme (module M00926, complete in this genome)]
(9) Fe-coproporphyrin III <=> Heme. Fe-coproporphyrin III + 2 Hydrogen peroxide <=> Heme + 2 CO2 + 4 H2O (R11522, EC 1.3.98.5). Catalysed by hydrogen peroxide-dependent heme synthase: MVA48_01380.

[Trans-cinnamate degradation, trans-cinnamate => acetyl-CoA (module M00545, complete in this genome)]
(1) trans-Cinnamate <=> cis-3-(3-Carboxyethenyl)-3,5-cyclohexadiene-1,2-diol. trans-Cinnamate + Oxygen + NADH + H+ <=> cis-3-(3-Carboxyethenyl)-3,5-cyclohexadiene-1,2-diol + NAD+ (R06783, EC 1.14.12.19). Catalysed by 3-phenylpropionate/trans-cinnamate dioxygenase ferredoxin reductase component: MVA48_02935, MVA48_06795, MVA48_22610; 3-phenylpropionate/trans-cinnamate dioxygenase ferredoxin component: MVA48_01675, MVA48_22620.
(2) cis-3-(3-Carboxyethenyl)-3,5-cyclohexadiene-1,2-diol <=> trans-2,3-Dihydroxycinnamate. cis-3-(3-Carboxyethenyl)-3,5-cyclohexadiene-1,2-diol + NAD+ <=> trans-2,3-Dihydroxycinnamate + NADH + H+ (R06785, EC 1.3.1.87). Catalysed by 2,3-dihydroxy-2,3-dihydrophenylpropionate dehydrogenase: MVA48_02345.
(3) From the substrate of step 1: trans-Cinnamate <=> trans-3-Hydroxycinnamate. Reaction R06781. No gene is listed for this step.
(4) trans-3-Hydroxycinnamate <=> trans-2,3-Dihydroxycinnamate. trans-3-Hydroxycinnamate + Oxygen + NADH + H+ <=> trans-2,3-Dihydroxycinnamate + H2O + NAD+ (R06787, EC 1.14.13.127). Catalysed by 3-(3-hydroxy-phenyl)propionate hydroxylase: MVA48_17060.
(5) trans-2,3-Dihydroxycinnamate <=> 2-Hydroxy-6-ketononatrienedioate. trans-2,3-Dihydroxycinnamate + Oxygen <=> 2-Hydroxy-6-ketononatrienedioate (R06788, EC 1.13.11.16). Catalysed by 2,3-dihydroxyphenylpropionate 1,2-dioxygenase: MVA48_07540.
(6) 2-Hydroxy-6-ketononatrienedioate <=> 2-Hydroxy-2,4-pentadienoate. 2-Hydroxy-6-ketononatrienedioate + H2O <=> 2-Hydroxy-2,4-pentadienoate + Fumarate (R06789, EC 3.7.1.14). Catalysed by 2-hydroxy-6-oxonona-2,4-dienedioate hydrolase: MVA48_07545.
(7) 2-Hydroxy-2,4-pentadienoate <=> 4-Hydroxy-2-oxopentanoate. 2-Hydroxy-2,4-pentadienoate + H2O <=> 4-Hydroxy-2-oxopentanoate (R02601, EC 4.2.1.80). Catalysed by 2-keto-4-pentenoate hydratase: MVA48_07480.
(8) 4-Hydroxy-2-oxopentanoate <=> Acetaldehyde. Acetaldehyde + Pyruvate <=> 4-Hydroxy-2-oxopentanoate (R00750, EC 4.1.3.39). Catalysed by 4-hydroxy 2-oxovalerate aldolase: dmpG (MVA48_07470).
(9) Acetaldehyde <=> Acetyl-CoA. Acetaldehyde + CoA + NAD+ <=> Acetyl-CoA + NADH + H+ (R00228, EC 1.2.1.10). Catalysed by acetaldehyde dehydrogenase: MVA48_07475.

[Siroheme biosynthesis, glutamyl-tRNA => siroheme (module M00846, complete in this genome)]
(1) L-Glutamyl-tRNA(Glu) <=> (S)-4-Amino-5-oxopentanoate. Reaction R04109 (MVA48_18635), as in step 1 of module M00926.
(2) (S)-4-Amino-5-oxopentanoate <=> 5-Aminolevulinate. Reaction R02272 (hemL), as in step 2 of module M00926.
(3) 5-Aminolevulinate <=> Porphobilinogen. Reaction R00036 (hemB), as in step 3 of module M00926.
(4) Porphobilinogen <=> Hydroxymethylbilane. Reaction R00084 (hemC), as in step 4 of module M00926.
(5) Hydroxymethylbilane <=> Uroporphyrinogen III. Reaction R03165 (MVA48_04820, MVA48_18645), as in step 5 of module M00926.
(6) Uroporphyrinogen III <=> Precorrin 2. 2 S-Adenosyl-L-methionine + Uroporphyrinogen III <=> 2 S-Adenosyl-L-homocysteine + Precorrin 2 (R03194, EC 2.1.1.107). Catalysed by uroporphyrin-III C-methyltransferase / precorrin-2 dehydrogenase / sirohydrochlorin ferrochelatase: cobA (MVA48_09105); uroporphyrinogen III methyltransferase / synthase: MVA48_18645.
(7) Precorrin 2 <=> Sirohydrochlorin. Precorrin 2 + NAD+ <=> Sirohydrochlorin + NADH + H+ (R03947, EC 1.3.1.76). Catalysed by uroporphyrin-III C-methyltransferase / precorrin-2 dehydrogenase / sirohydrochlorin ferrochelatase: cobA.
(8) Sirohydrochlorin <=> Siroheme. Siroheme + 2 H+ <=> Fe2+ + Sirohydrochlorin (R02864, EC 4.99.1.4). Catalysed by uroporphyrin-III C-methyltransferase / precorrin-2 dehydrogenase / sirohydrochlorin ferrochelatase: cobA.

[UDP-MurNAc biosynthesis, Fru-6P => UDP-MurNAc (module M00995, complete in this genome)]
(1) D-Fructose 6-phosphate <=> D-Glucosamine 6-phosphate. L-Glutamine + D-Fructose 6-phosphate <=> L-Glutamate + D-Glucosamine 6-phosphate (R00768, EC 2.6.1.16). Catalysed by glutamine---fructose-6-phosphate transaminase (isomerizing): MVA48_05740, glmS (MVA48_19310).
(2) D-Glucosamine 6-phosphate <=> alpha-D-Glucosamine 1-phosphate. alpha-D-Glucosamine 1-phosphate <=> D-Glucosamine 6-phosphate (R02060, EC 5.4.2.10). Catalysed by phosphoglucosamine mutase: glmM (MVA48_19305).
(3) alpha-D-Glucosamine 1-phosphate <=> N-Acetyl-alpha-D-glucosamine 1-phosphate. Acetyl-CoA + alpha-D-Glucosamine 1-phosphate <=> CoA + N-Acetyl-alpha-D-glucosamine 1-phosphate (R05332, EC 2.3.1.157). Catalysed by bifunctional UDP-N-acetylglucosamine pyrophosphorylase / glucosamine-1-phosphate N-acetyltransferase: glmU (MVA48_12035).
(4) N-Acetyl-alpha-D-glucosamine 1-phosphate <=> UDP-N-acetyl-alpha-D-glucosamine. UTP + N-Acetyl-alpha-D-glucosamine 1-phosphate <=> Diphosphate + UDP-N-acetyl-alpha-D-glucosamine (R00416, EC 2.7.7.23). Catalysed by bifunctional UDP-N-acetylglucosamine pyrophosphorylase / glucosamine-1-phosphate N-acetyltransferase: glmU.
(5) UDP-N-acetyl-alpha-D-glucosamine <=> UDP-N-acetyl-3-(1-carboxyvinyl)-D-glucosamine. Phosphoenolpyruvate + UDP-N-acetyl-alpha-D-glucosamine <=> UDP-N-acetyl-3-(1-carboxyvinyl)-D-glucosamine + Orthophosphate (R00660, EC 2.5.1.7). Catalysed by UDP-N-acetylglucosamine 1-carboxyvinyltransferase: murA (MVA48_21080).
(6) UDP-N-acetyl-3-(1-carboxyvinyl)-D-glucosamine <=> UDP-N-acetylmuramate. UDP-N-acetylmuramate + NAD+ <=> UDP-N-acetyl-3-(1-carboxyvinyl)-D-glucosamine + NADH + H+ (R03191, EC 1.3.1.98). Catalysed by UDP-N-acetylmuramate dehydrogenase: MVA48_18480. Alternatively: UDP-N-acetylmuramate + NADP+ <=> UDP-N-acetyl-3-(1-carboxyvinyl)-D-glucosamine + NADPH + H+ (R03192, EC 1.3.1.98). Catalysed by UDP-N-acetylmuramate dehydrogenase: MVA48_18480.

[Ornithine biosynthesis, glutamate => ornithine (module M00028, complete in this genome)]
(1) L-Glutamate <=> N-Acetyl-L-glutamate. Acetyl-CoA + L-Glutamate <=> CoA + N-Acetyl-L-glutamate (R00259, EC 2.3.1.1). Catalysed by glutamate N-acetyltransferase / amino-acid N-acetyltransferase: argJ (MVA48_04715); N-acetylglutamate synthase: MVA48_11065.
(2) N-Acetyl-L-glutamate <=> N-Acetyl-L-glutamate 5-phosphate. ATP + N-Acetyl-L-glutamate <=> ADP + N-Acetyl-L-glutamate 5-phosphate (R02649, EC 2.7.2.8). Catalysed by acetylglutamate kinase: argB (MVA48_04710).
(3) N-Acetyl-L-glutamate 5-phosphate <=> N-Acetyl-L-glutamate 5-semialdehyde. N-Acetyl-L-glutamate 5-semialdehyde + Orthophosphate + NADP+ <=> N-Acetyl-L-glutamate 5-phosphate + NADPH + H+ (R03443, EC 1.2.1.38). Catalysed by N-acetyl-gamma-glutamyl-phosphate reductase: argC (MVA48_04720).
(4) N-Acetyl-L-glutamate 5-semialdehyde <=> N-Acetylornithine. N-Acetylornithine + 2-Oxoglutarate <=> N-Acetyl-L-glutamate 5-semialdehyde + L-Glutamate (R02283, EC 2.6.1.11). Catalysed by acetylornithine/N-succinyldiaminopimelate aminotransferase: MVA48_04705.
(5) N-Acetylornithine <=> L-Ornithine. N-Acetylornithine + H2O <=> Acetate + L-Ornithine (R00669, EC 3.5.1.16). Catalysed by acetylornithine deacetylase: MVA48_12545. Alternatively: N-Acetylornithine + L-Glutamate <=> L-Ornithine + N-Acetyl-L-glutamate (R02282, EC 2.3.1.35). Catalysed by glutamate N-acetyltransferase / amino-acid N-acetyltransferase: argJ.

[Ornithine-ammonia cycle (module M00978, complete in this genome)]
(1) Ammonia <=> L-Glutamine. ATP + L-Glutamate + Ammonia <=> ADP + Orthophosphate + L-Glutamine (R00253, EC 6.3.1.2). Catalysed by glutamine synthetase: MVA48_00850, MVA48_04765, glnA (MVA48_06695), glnA (MVA48_06790).
(2) L-Glutamine <=> Carbamoyl phosphate. 2 ATP + L-Glutamine + HCO3- + H2O <=> 2 ADP + Orthophosphate + L-Glutamate + Carbamoyl phosphate (R00575, EC 6.3.5.5). Catalysed by carbamoyl-phosphate synthase large subunit: carB (MVA48_05205); carbamoyl-phosphate synthase small subunit: carA (MVA48_05210).
(3) Carbamoyl phosphate <=> L-Citrulline. Carbamoyl phosphate + L-Ornithine <=> Orthophosphate + L-Citrulline (R01398, EC 2.1.3.3). Catalysed by ornithine carbamoyltransferase: argF (MVA48_04700).
(4) L-Citrulline <=> N-(L-Arginino)succinate. ATP + L-Citrulline + L-Aspartate <=> AMP + Diphosphate + N-(L-Arginino)succinate (R01954, EC 6.3.4.5). Catalysed by argininosuccinate synthase: argG (MVA48_04880).
(5) N-(L-Arginino)succinate <=> L-Arginine. N-(L-Arginino)succinate <=> Fumarate + L-Arginine (R01086, EC 4.3.2.1). Catalysed by argininosuccinate lyase: argH (MVA48_04690).
(6) L-Arginine <=> CO2 + Ammonia. L-Arginine + 2 H2O <=> L-Ornithine + CO2 + 2 Ammonia (R13308, EC 3.5.3.27). Catalysed by arginine dihydrolase: MVA48_06875.

[Guanine ribonucleotide biosynthesis, IMP => GDP,GTP (module M00050, complete in this genome)]
(1) IMP <=> Xanthosine 5'-phosphate. IMP + NAD+ + H2O <=> Xanthosine 5'-phosphate + NADH + H+ (R01130, EC 1.1.1.205). Catalysed by IMP dehydrogenase: guaB (MVA48_19410), MVA48_19415.
(2) Xanthosine 5'-phosphate <=> GMP. ATP + Xanthosine 5'-phosphate + Ammonia <=> AMP + Diphosphate + GMP (R01230, EC 6.3.5.2). Catalysed by GMP synthase (glutamine-hydrolysing): guaA (MVA48_19420). Alternatively: ATP + Xanthosine 5'-phosphate + L-Glutamine + H2O <=> AMP + Diphosphate + GMP + L-Glutamate (R01231, EC 6.3.5.2). Catalysed by GMP synthase (glutamine-hydrolysing): guaA.
(3) GMP <=> GDP. ATP + GMP <=> ADP + GDP (R00332, EC 2.7.4.8). Catalysed by guanylate kinase: gmk (MVA48_05165).
(4) GDP <=> GTP. ATP + GDP <=> ADP + GTP (R00330, EC 2.7.4.6). Catalysed by nucleoside-diphosphate kinase: ndk (MVA48_08360).

[Pyrimidine ribonucleotide biosynthesis, UMP => UDP/UTP,CDP/CTP (module M00052, complete in this genome)]
(1) UMP <=> UDP. ATP + UMP <=> ADP + UDP (R00158, EC 2.7.4.22). Catalysed by uridylate kinase: pyrH (MVA48_21890).
(2) UDP <=> UTP. ATP + UDP <=> ADP + UTP (R00156, EC 2.7.4.6). Catalysed by nucleoside-diphosphate kinase: ndk.
(3) UTP <=> CTP. ATP + UTP + Ammonia <=> ADP + Orthophosphate + CTP (R00571, EC 6.3.4.2). Catalysed by CTP synthase: MVA48_04555. Alternatively: ATP + UTP + L-Glutamine + H2O <=> ADP + Orthophosphate + CTP + L-Glutamate (R00573, EC 6.3.4.2). Catalysed by CTP synthase: MVA48_04555.
(4) CTP <=> CDP. ATP + CDP <=> ADP + CTP (R00570, EC 2.7.4.6). Catalysed by nucleoside-diphosphate kinase: ndk.

[Coenzyme A biosynthesis, pantothenate => CoA (module M00120, complete in this genome)]
(1) Pantothenate <=> D-4'-Phosphopantothenate. ATP + Pantothenate <=> ADP + D-4'-Phosphopantothenate (R03018, EC 2.7.1.33). Catalysed by type I pantothenate kinase: coaA (MVA48_04025); type III pantothenate kinase: MVA48_12790.
(2) D-4'-Phosphopantothenate <=> (R)-4'-Phosphopantothenoyl-L-cysteine. CTP + D-4'-Phosphopantothenate + L-Cysteine <=> CMP + Diphosphate + (R)-4'-Phosphopantothenoyl-L-cysteine (R04231, EC 6.3.2.5). Catalysed by phosphopantothenoylcysteine decarboxylase / phosphopantothenate---cysteine ligase: coaBC (MVA48_05155).
(3) (R)-4'-Phosphopantothenoyl-L-cysteine <=> Pantetheine 4'-phosphate. (R)-4'-Phosphopantothenoyl-L-cysteine <=> Pantetheine 4'-phosphate + CO2 (R03269, EC 4.1.1.36). Catalysed by phosphopantothenoylcysteine decarboxylase / phosphopantothenate---cysteine ligase: coaBC.
(4) Pantetheine 4'-phosphate <=> Dephospho-CoA. ATP + Pantetheine 4'-phosphate <=> Diphosphate + Dephospho-CoA (R03035, EC 2.7.7.3). Catalysed by pantetheine-phosphate adenylyltransferase: coaD (MVA48_21625).
(5) Dephospho-CoA <=> CoA. ATP + Dephospho-CoA <=> ADP + CoA (R00130, EC 2.7.1.24). Catalysed by dephospho-CoA kinase: coaE (MVA48_05570).

[Adenine ribonucleotide biosynthesis, IMP => ADP,ATP (module M00049, complete in this genome)]
(1) IMP <=> N6-(1,2-Dicarboxyethyl)-AMP. GTP + IMP + L-Aspartate <=> GDP + Orthophosphate + N6-(1,2-Dicarboxyethyl)-AMP (R01135, EC 6.3.4.4). Catalysed by adenylosuccinate synthase: MVA48_17830.
(2) N6-(1,2-Dicarboxyethyl)-AMP <=> AMP. N6-(1,2-Dicarboxyethyl)-AMP <=> Fumarate + AMP (R01083, EC 4.3.2.2). Catalysed by adenylosuccinate lyase: purB.
(3) AMP <=> ADP. ATP + AMP <=> 2 ADP (R00127, EC 2.7.4.3). Catalysed by adenylate kinase: MVA48_19200.
(4) ADP <=> ATP. ATP + NDP <=> ADP + Nucleoside triphosphate (R00331, EC 2.7.4.6). Catalysed by nucleoside-diphosphate kinase: ndk.

[Assimilatory sulfate reduction, sulfate => H2S (module M00176, complete in this genome)]
(1) Sulfate <=> Adenylyl sulfate. ATP + Sulfate <=> Diphosphate + Adenylyl sulfate (R00529, EC 2.7.7.4). Catalysed by sulfate adenylyltransferase subunit 1: MVA48_18210; sulfate adenylyltransferase subunit 2: cysD (MVA48_18215).
(2) Adenylyl sulfate <=> 3'-Phosphoadenylyl sulfate. ATP + Adenylyl sulfate <=> ADP + 3'-Phosphoadenylyl sulfate (R00509, EC 2.7.1.25). Catalysed by adenylylsulfate kinase: cysC (MVA48_11150).
(3) 3'-Phosphoadenylyl sulfate <=> Sulfite. Thioredoxin + 3'-Phosphoadenylyl sulfate <=> Thioredoxin disulfide + Sulfite + Adenosine 3',5'-bisphosphate (R02021, EC 1.8.4.8). Catalysed by phosphoadenosine phosphosulfate reductase: MVA48_11165.
(4) Sulfite <=> Hydrogen sulfide. Hydrogen sulfide + 6 Oxidized ferredoxin + 3 H2O <=> Sulfite + 6 Reduced ferredoxin + 6 H+ (R00859, EC 1.8.7.1). Catalysed by sulfite reductase (ferredoxin): MVA48_11155.

[UDP-Glc biosynthesis, Glc => UDP-Glc (module M00549, complete in this genome)]
(1) alpha-D-Glucose <=> alpha-D-Glucose 6-phosphate. Reaction R01786 (MVA48_06425), as in step 1 of module M00001. Alternatively: Reaction R02189 (MVA48_01210), as in step 1 of module M00001.
(2) alpha-D-Glucose 6-phosphate <=> D-Glucose 1-phosphate. D-Glucose 1-phosphate <=> alpha-D-Glucose 6-phosphate (R00959, EC 5.4.2.2). Catalysed by phosphoglucomutase: pgm (MVA48_16635).
(3) D-Glucose 1-phosphate <=> UDP-glucose. UTP + D-Glucose 1-phosphate <=> Diphosphate + UDP-glucose (R00289, EC 2.7.7.9). Catalysed by UTP--glucose-1-phosphate uridylyltransferase: MVA48_12145.

[Glycine cleavage system (module M00621, complete in this genome)]
(1) Glycine + Lipoylprotein <=> [Protein]-S8-aminomethyldihydrolipoyllysine + CO2 (R03425, EC 1.4.4.2). Catalysed by glycine cleavage system P protein (glycine dehydrogenase): gcvP (MVA48_04040).
(2) [Protein]-S8-aminomethyldihydrolipoyllysine + Tetrahydrofolate <=> Dihydrolipoylprotein + 5,10-Methylenetetrahydrofolate + Ammonia (R04125, EC 2.1.2.10). Catalysed by glycine cleavage system T protein (aminomethyltransferase): gcvT (MVA48_06590).
(3) Dihydrolipoylprotein <=> Lipoylprotein. Dihydrolipoylprotein + NAD+ <=> Lipoylprotein + NADH + H+ (R03815, EC 1.8.1.4). Catalysed by dihydrolipoyl dehydrogenase: lpdA.
(4) From the substrate of step 2: Glycine + Tetrahydrofolate <=> Ammonia + 5,10-Methylenetetrahydrofolate. Glycine + Tetrahydrofolate + NAD+ <=> 5,10-Methylenetetrahydrofolate + Ammonia + CO2 + NADH + H+ (R01221, EC 1.4.1.27). Catalysed by glycine cleavage system P protein (glycine dehydrogenase): gcvP; dihydrolipoyl dehydrogenase: lpdA; glycine cleavage system T protein (aminomethyltransferase): gcvT; glycine cleavage system H protein: gcvH (MVA48_04070).

[Galactose degradation, Leloir pathway, galactose => alpha-D-glucose-1P (module M00632, complete in this genome)]
(1) D-Galactose <=> alpha-D-Galactose (R10619, EC 5.1.3.3). Catalysed by aldose 1-epimerase: MVA48_07375.
(2) alpha-D-Galactose <=> alpha-D-Galactose 1-phosphate. ATP + alpha-D-Galactose <=> ADP + alpha-D-Galactose 1-phosphate (R01092, EC 2.7.1.6). Catalysed by galactokinase: galK (MVA48_21500).
(3) alpha-D-Galactose 1-phosphate + UDP-glucose <=> UDP-alpha-D-galactose + D-Glucose 1-phosphate. UDP-glucose + alpha-D-Galactose 1-phosphate <=> D-Glucose 1-phosphate + UDP-alpha-D-galactose (R00955, EC 2.7.7.12). Catalysed by UDPglucose--hexose-1-phosphate uridylyltransferase: galT (MVA48_21495).
(4) UDP-alpha-D-galactose <=> UDP-glucose. UDP-glucose <=> UDP-alpha-D-galactose (R00291, EC 5.1.3.2). Catalysed by UDP-glucose 4-epimerase: galE (MVA48_19605).

[Leucine biosynthesis, 2-oxoisovalerate => 2-oxoisocaproate (module M00432, complete in this genome)]
(1) 3-Methyl-2-oxobutanoic acid + Acetyl-CoA <=> alpha-Isopropylmalate. alpha-Isopropylmalate + CoA <=> Acetyl-CoA + 3-Methyl-2-oxobutanoic acid + H2O (R01213, EC 2.3.3.13). Catalysed by 2-isopropylmalate synthase: leuA (MVA48_13840), MVA48_21450.
(2) alpha-Isopropylmalate => (2R,3S)-3-Isopropylmalate. alpha-Isopropylmalate <=> 2-Isopropylmaleate + H2O (R03968, EC 4.2.1.33). Catalysed by 3-isopropylmalate/(R)-2-methylmalate dehydratase large subunit: leuC (MVA48_21520); 3-isopropylmalate/(R)-2-methylmalate dehydratase small subunit: leuD (MVA48_21525). Then: (2R,3S)-3-Isopropylmalate <=> 2-Isopropylmaleate + H2O (R04001, EC 4.2.1.33). Catalysed by 3-isopropylmalate/(R)-2-methylmalate dehydratase large subunit: leuC; 3-isopropylmalate/(R)-2-methylmalate dehydratase small subunit: leuD.
(3) (2R,3S)-3-Isopropylmalate <=> 4-Methyl-2-oxopentanoate. (2R,3S)-3-Isopropylmalate + NAD+ <=> (2S)-2-Isopropyl-3-oxosuccinate + NADH + H+ (R04426, EC 1.1.1.85). Catalysed by 3-isopropylmalate dehydrogenase: MVA48_00920, MVA48_21440. Then: 4-Methyl-2-oxopentanoate + CO2 <=> (2S)-2-Isopropyl-3-oxosuccinate (R01652). Non-enzymatic.

[Lipoic acid biosynthesis, plants and bacteria, octanoyl-ACP => dihydrolipoyl-E2/H (module M00881, complete in this genome)]
(1) Octanoyl-[acp] <=> [Lipoyl-carrier protein E2]-N6-octanoyl-L-lysine. Octanoyl-[acp] + Lipoyl-carrier protein E2 <=> [Lipoyl-carrier protein E2]-N6-octanoyl-L-lysine + Acyl-carrier protein (R12427, EC 2.3.1.181). Catalysed by lipoyl(octanoyl) transferase: lipB (MVA48_06650).
(2) [Lipoyl-carrier protein E2]-N6-octanoyl-L-lysine <=> Enzyme N6-(dihydrolipoyl)lysine. [Lipoyl-carrier protein E2]-N6-octanoyl-L-lysine + [Fe-S] cluster scaffold protein carrying a [4Fe-4S]2+ cluster + 2 S-Adenosyl-L-methionine + 2 Reduced [2Fe-2S] ferredoxin + 8 H+ <=> Enzyme N6-(dihydrolipoyl)lysine + [Fe-S] cluster scaffold protein + 2 Hydrogen sulfide + 4 Fe2+ + 2 L-Methionine + 2 5'-Deoxyadenosine + 2 Oxidized [2Fe-2S] ferredoxin (R12423, EC 2.8.1.8). Catalysed by lipoyl synthase: lipA (MVA48_06675).
(3) From the substrate of step 1: Octanoyl-[acp] <=> [Glycine cleavage system H]-N6-octanoyl-L-lysine. Octanoyl-[acp] + Glycine cleavage system H <=> [Glycine cleavage system H]-N6-octanoyl-L-lysine + Acyl-carrier protein (R12428, EC 2.3.1.181). Catalysed by lipoyl(octanoyl) transferase: lipB.
(4) [Glycine cleavage system H]-N6-octanoyl-L-lysine <=> Dihydrolipoylprotein. [Glycine cleavage system H]-N6-octanoyl-L-lysine + [Fe-S] cluster scaffold protein carrying a [4Fe-4S]2+ cluster + 2 S-Adenosyl-L-methionine + 2 Reduced [2Fe-2S] ferredoxin + 8 H+ <=> Dihydrolipoylprotein + [Fe-S] cluster scaffold protein + 2 Hydrogen sulfide + 4 Fe2+ + 2 L-Methionine + 2 5'-Deoxyadenosine + 2 Oxidized [2Fe-2S] ferredoxin (R12424, EC 2.8.1.8). Catalysed by lipoyl synthase: lipA.

[Serine biosynthesis, glycerate-3P => serine (module M00020, complete in this genome)]
(1) 3-Phospho-D-glycerate <=> 3-Phosphonooxypyruvate. 3-Phospho-D-glycerate + NAD+ <=> 3-Phosphonooxypyruvate + NADH + H+ (R01513, EC 1.1.1.95). Catalysed by D-3-phosphoglycerate dehydrogenase / 2-oxoglutarate reductase: MVA48_08470, serA (MVA48_21435).
(2) 3-Phosphonooxypyruvate <=> O-Phospho-L-serine. O-Phospho-L-serine + 2-Oxoglutarate <=> 3-Phosphonooxypyruvate + L-Glutamate (R04173, EC 2.6.1.52). Catalysed by phosphoserine aminotransferase: serC (MVA48_12355).
(3) O-Phospho-L-serine <=> L-Serine. O-Phospho-L-serine + H2O <=> L-Serine + Orthophosphate (R00582, EC 3.1.3.3). Catalysed by phosphoserine phosphatase: serB (MVA48_09530).

[C10-C20 isoprenoid biosynthesis, bacteria (module M00364, complete in this genome)]
(1) Dimethylallyl diphosphate + Isopentenyl diphosphate <=> Geranyl diphosphate. Dimethylallyl diphosphate + Isopentenyl diphosphate <=> Diphosphate + Geranyl diphosphate (R01658, EC 2.5.1.1). Catalysed by geranylgeranyl diphosphate synthase, type I: MVA48_06260.
(2) Geranyl diphosphate + Isopentenyl diphosphate <=> trans,trans-Farnesyl diphosphate. Geranyl diphosphate + Isopentenyl diphosphate <=> Diphosphate + trans,trans-Farnesyl diphosphate (R02003, EC 2.5.1.10). Catalysed by geranylgeranyl diphosphate synthase, type I: MVA48_06260.
(3) trans,trans-Farnesyl diphosphate + Isopentenyl diphosphate <=> Geranylgeranyl diphosphate. trans,trans-Farnesyl diphosphate + Isopentenyl diphosphate <=> Diphosphate + Geranylgeranyl diphosphate (R02061, EC 2.5.1.29). Catalysed by geranylgeranyl diphosphate synthase, type I: MVA48_06260.

[Assimilatory nitrate reduction, nitrate => ammonia (module M00531, complete in this genome)]
(1) Nitrate <=> Nitrite. Nitrite + Acceptor + H2O <=> Nitrate + Reduced acceptor (R00798, EC 1.7.99.-). Catalysed by assimilatory nitrate reductase catalytic subunit: MVA48_04860.
(2) Nitrite <=> Ammonia. Ammonia + 3 NAD+ + 2 H2O <=> Nitrite + 3 NADH + 3 H+ (R00787, EC 1.7.1.4). Catalysed by nitrite reductase [NAD(P)H] small subunit: MVA48_04850; nitrite reductase [NAD(P)H] large subunit: nirB (MVA48_04855). Alternatively: Ammonia + 3 NADP+ + 2 H2O <=> Nitrite + 3 NADPH + 3 H+ (R00789, EC 1.7.1.4). Catalysed by nitrite reductase [NAD(P)H] small subunit: MVA48_04850; nitrite reductase [NAD(P)H] large subunit: nirB.

[Pyruvate oxidation, pyruvate => acetyl-CoA (module M00307, complete in this genome)]
(1) Pyruvate + Thiamin diphosphate => 2-(alpha-Hydroxyethyl)thiamine diphosphate. Pyruvate + Thiamin diphosphate <=> 2-(alpha-Hydroxyethyl)thiamine diphosphate + CO2 (R00014, EC 1.2.4.1, 2.2.1.6). Catalysed by pyruvate dehydrogenase E1 component: aceE (MVA48_07120); acetolactate synthase I/II/III large subunit: MVA48_10710, MVA48_21410; acetolactate synthase I/III small subunit: ilvN.
(2) 2-(alpha-Hydroxyethyl)thiamine diphosphate + Enzyme N6-(lipoyl)lysine <=> [Dihydrolipoyllysine-residue acetyltransferase] S-acetyldihydrolipoyllysine + Thiamin diphosphate (R03270, EC 1.2.4.1). Catalysed by pyruvate dehydrogenase E1 component: aceE.
(3) [Dihydrolipoyllysine-residue acetyltransferase] S-acetyldihydrolipoyllysine => Acetyl-CoA + Enzyme N6-(dihydrolipoyl)lysine. Acetyl-CoA + Enzyme N6-(dihydrolipoyl)lysine <=> CoA + [Dihydrolipoyllysine-residue acetyltransferase] S-acetyldihydrolipoyllysine (R02569, EC 2.3.1.12). Catalysed by pyruvate dehydrogenase E2 component (dihydrolipoyllysine-residue acetyltransferase): sucB (MVA48_06615).
* Alternative to steps 1-3: Pyruvate <=> Acetyl-CoA. Pyruvate + CoA + NAD+ <=> Acetyl-CoA + CO2 + NADH + H+ (R00209, EC 1.2.1.104). Catalysed by pyruvate dehydrogenase E1 component: aceE; dihydrolipoyl dehydrogenase: lpdA; pyruvate dehydrogenase E2 component (dihydrolipoyllysine-residue acetyltransferase): sucB. Alternatively: 2 Reduced ferredoxin + Acetyl-CoA + CO2 + 2 H+ <=> 2 Oxidized ferredoxin + Pyruvate + CoA (R01196, EC 1.2.7.11). Catalysed by 2-oxoglutarate/2-oxoacid ferredoxin oxidoreductase subunit alpha: MVA48_00035, MVA48_18870; 2-oxoglutarate/2-oxoacid ferredoxin oxidoreductase subunit beta: MVA48_00040, MVA48_18865.
(4) Enzyme N6-(dihydrolipoyl)lysine <=> Enzyme N6-(lipoyl)lysine. Reaction R07618 (lpdA), as in step 6 of module M00009.

[Phosphatidylethanolamine (PE) biosynthesis, PA => PS => PE (module M00093, complete in this genome)]
(1) Phosphatidate <=> CDP-diacylglycerol. CTP + Phosphatidate <=> Diphosphate + CDP-diacylglycerol (R01799, EC 2.7.7.41). Catalysed by phosphatidate cytidylyltransferase: MVA48_21900.
(2) CDP-diacylglycerol <=> Phosphatidylserine. CDP-diacylglycerol + L-Serine <=> CMP + Phosphatidylserine (R01800, EC 2.7.8.8). Catalysed by CDP-diacylglycerol---serine O-phosphatidyltransferase: pssA (MVA48_20820).
(3) Phosphatidylserine <=> Phosphatidylethanolamine. Phosphatidylserine <=> Phosphatidylethanolamine + CO2 (R02055, EC 4.1.1.65). Catalysed by phosphatidylserine decarboxylase: MVA48_20825.

[GDP-Man biosynthesis, Fru-6P => GDP-Man (module M01000, complete in this genome)]
(1) D-Fructose 6-phosphate <=> D-Mannose 6-phosphate. D-Mannose 6-phosphate <=> D-Fructose 6-phosphate (R00772, EC 5.3.1.8). Catalysed by mannose-6-phosphate isomerase: manA (MVA48_20240).
(2) D-Mannose 6-phosphate <=> D-Mannose 1-phosphate (R01818, EC 5.4.2.8). Catalysed by phosphomannomutase: MVA48_19765, MVA48_20210.
(3) D-Mannose 1-phosphate <=> GDP-mannose. GTP + D-Mannose 1-phosphate <=> Diphosphate + GDP-mannose (R00885, EC 2.7.7.13). Catalysed by mannose-1-phosphate guanylyltransferase: MVA48_20155.

[Cysteine biosynthesis, homocysteine + serine => cysteine (module M00338, complete in this genome)]
(1) L-Serine + L-Homocysteine <=> L-Cystathionine. L-Serine + L-Homocysteine <=> L-Cystathionine + H2O (R01290, EC 4.2.1.22). Catalysed by cystathionine beta-synthase: MVA48_20680.
(2) L-Cystathionine <=> L-Cysteine. L-Cystathionine + H2O <=> L-Cysteine + Ammonia + 2-Oxobutanoate (R01001, EC 4.4.1.1). Catalysed by cystathionine gamma-lyase: MVA48_21560.

[Proline degradation, proline => glutamate (module M00970, complete in this genome)]
(1) L-Proline <=> (S)-1-Pyrroline-5-carboxylate. L-Proline + Quinone <=> (S)-1-Pyrroline-5-carboxylate + Hydroquinone (R01253, EC 1.5.5.2). Catalysed by proline dehydrogenase: MVA48_09290.
(2) (S)-1-Pyrroline-5-carboxylate <=> L-Glutamate 5-semialdehyde. L-Glutamate 5-semialdehyde <=> (S)-1-Pyrroline-5-carboxylate + H2O (R03314). Non-enzymatic.
(3) L-Glutamate 5-semialdehyde <=> L-Glutamate. L-Glutamate 5-semialdehyde + NADP+ + H2O <=> L-Glutamate + NADPH + H+ (R13148, EC 1.2.1.88). Catalysed by 1-pyrroline-5-carboxylate dehydrogenase: pruA (MVA48_09285).

[Reductive citrate cycle (Arnon-Buchanan cycle) (module M00173, partly present)]
(1) Acetyl-CoA <=> Pyruvate. Reaction R01196 (MVA48_00035, MVA48_18870, MVA48_00040, MVA48_18865), as in the alternative to steps 1-3 of module M00307.
(2) Pyruvate <=> Phosphoenolpyruvate. ATP + Pyruvate + H2O <=> AMP + Phosphoenolpyruvate + Orthophosphate (R00199, EC 2.7.9.2). Catalysed by pyruvate, water dikinase: MVA48_02905, MVA48_02915. Alternatively: ATP + Pyruvate + Orthophosphate <=> AMP + Phosphoenolpyruvate + Diphosphate (R00206, EC 2.7.9.1). Catalysed by pyruvate, orthophosphate dikinase: ppdK (MVA48_07900).
(3) Phosphoenolpyruvate <=> Oxaloacetate. Orthophosphate + Oxaloacetate <=> H2O + Phosphoenolpyruvate + CO2 (R00345, EC 4.1.1.31). Catalysed by phosphoenolpyruvate carboxylase: ppc (MVA48_12295).
(4) Oxaloacetate <=> (S)-Malate. Reaction R00342 (mdh), as in step 10 of module M00009.
(5) (S)-Malate <=> Fumarate. Reaction R01082 (MVA48_11475), as in step 9 of module M00009.
(6) Fumarate <=> Succinate. Reaction R02164 (MVA48_11225, MVA48_11300, MVA48_11230, MVA48_11305, MVA48_11220), as in step 8 of module M00009.
(7) Succinate <=> Succinyl-CoA. Reaction R00405 (sucD, sucC), as in step 7 of module M00009.
(8) Succinyl-CoA <=> 2-Oxoglutarate. Reaction R01197 (MVA48_00035, MVA48_18870, MVA48_00040, MVA48_18865), as in the alternative to steps 4-5 of module M00009.
(9) 2-Oxoglutarate <=> Isocitrate. Reaction R00267 (MVA48_13095, MVA48_19585), as in step 3 of module M00009.
(10) Isocitrate <=> cis-Aconitate. Reaction R01900 (MVA48_01775), as in step 2 of module M00009.
(11) cis-Aconitate <=> Citrate. Reaction R01325 (MVA48_01775), as in step 2 of module M00009.
(12) Citrate <=> (3S)-Citryl-CoA. Reaction R01322. No gene is listed for this step.
(13) (3S)-Citryl-CoA <=> Oxaloacetate + Acetyl-CoA. Reaction R00354. No gene is listed for this step.

[Tetrahydrofolate biosynthesis, GTP => THF (module M00126, partly present)]
(1) GTP <=> Formamidopyrimidine nucleoside triphosphate. GTP + H2O <=> Formamidopyrimidine nucleoside triphosphate (R00428, EC 3.5.4.16). Catalysed by GTP cyclohydrolase IA: folE (MVA48_06800), folE (MVA48_12885).
(2) Formamidopyrimidine nucleoside triphosphate <=> 2,5-Diaminopyrimidine nucleoside triphosphate. Formamidopyrimidine nucleoside triphosphate + H2O <=> 2,5-Diaminopyrimidine nucleoside triphosphate + Formate (R05046, EC 3.5.4.16). Catalysed by GTP cyclohydrolase IA: folE.
(3) 2,5-Diaminopyrimidine nucleoside triphosphate <=> 2,5-Diamino-6-(5'-triphosphoryl-3',4'-trihydroxy-2'-oxopentyl)-amino-4-oxopyrimidine (R05048, EC 3.5.4.16). Catalysed by GTP cyclohydrolase IA: folE.
(4) 2,5-Diamino-6-(5'-triphosphoryl-3',4'-trihydroxy-2'-oxopentyl)-amino-4-oxopyrimidine <=> 7,8-Dihydroneopterin 3'-triphosphate. 7,8-Dihydroneopterin 3'-triphosphate + H2O <=> 2,5-Diamino-6-(5'-triphosphoryl-3',4'-trihydroxy-2'-oxopentyl)-amino-4-oxopyrimidine (R04639, EC 3.5.4.16). Catalysed by GTP cyclohydrolase IA: folE.
(5) 7,8-Dihydroneopterin 3'-triphosphate <=> Dihydroneopterin phosphate. Reaction R04638. No gene is listed for this step.
(6) Dihydroneopterin phosphate <=> 7,8-Dihydroneopterin. Reaction R04621. No gene is listed for this step.
(7) 7,8-Dihydroneopterin <=> 6-(Hydroxymethyl)-7,8-dihydropterin. 7,8-Dihydroneopterin <=> Glycolaldehyde + 6-(Hydroxymethyl)-7,8-dihydropterin (R03504, EC 4.1.2.25). Catalysed by 7,8-dihydroneopterin aldolase/epimerase/oxygenase: folB (MVA48_12875).
(8) 6-(Hydroxymethyl)-7,8-dihydropterin <=> 6-Hydroxymethyl-7,8-dihydropterin diphosphate. ATP + 6-(Hydroxymethyl)-7,8-dihydropterin <=> AMP + 6-Hydroxymethyl-7,8-dihydropterin diphosphate (R03503, EC 2.7.6.3). Catalysed by 2-amino-4-hydroxy-6-hydroxymethyldihydropteridine diphosphokinase: folK (MVA48_12870).
(9) From the product of step 7: 6-(Hydroxymethyl)-7,8-dihydropterin <=> Dihydropteroate. 6-(Hydroxymethyl)-7,8-dihydropterin + 4-Aminobenzoate <=> Dihydropteroate + H2O (R03066, EC 2.5.1.15). Catalysed by dihydropteroate synthase: folP (MVA48_12880).
(10) From the product of step 8: 6-Hydroxymethyl-7,8-dihydropterin diphosphate <=> Dihydropteroate. 6-Hydroxymethyl-7,8-dihydropterin diphosphate + 4-Aminobenzoate <=> Diphosphate + Dihydropteroate (R03067, EC 2.5.1.15). Catalysed by dihydropteroate synthase: folP.
(11) Dihydropteroate <=> Dihydrofolate. ATP + Dihydropteroate + L-Glutamate <=> ADP + Orthophosphate + Dihydrofolate (R02237, EC 6.3.2.12, 6.3.2.17). Catalysed by dihydrofolate synthase / folylpolyglutamate synthase: MVA48_08375.
(12) Dihydrofolate <=> Tetrahydrofolate. Tetrahydrofolate + NAD+ <=> Dihydrofolate + NADH + H+ (R00936, EC 1.5.1.3). Catalysed by dihydrofolate reductase: MVA48_22165. Alternatively: Tetrahydrofolate + NADP+ <=> Dihydrofolate + NADPH + H+ (R00939, EC 1.5.1.3). Catalysed by dihydrofolate reductase: MVA48_22165.

[Cobalamin biosynthesis, aerobic, uroporphyrinogen III => precorrin 2 => cobyrinate a,c-diamide (module M00925, partly present)]
(1) Uroporphyrinogen III <=> Precorrin 2. Reaction R03194 (cobA, MVA48_18645), as in step 6 of module M00846.
(2) Precorrin 2 <=> Precorrin 3A. S-Adenosyl-L-methionine + Precorrin 2 <=> S-Adenosyl-L-homocysteine + Precorrin 3A + H+ (R03948, EC 2.1.1.130). Catalysed by precorrin-2 C20-methyltransferase / precorrin-3B C17-methyltransferase: MVA48_09020.
(3) Precorrin 3A <=> Precorrin 3B. Precorrin 3A + Oxygen + NADH + H+ <=> Precorrin 3B + NAD+ + H2O (R05217, EC 1.14.13.83). Catalysed by precorrin-3B synthase: MVA48_09010.
(4) Precorrin 3B <=> Precorrin 4. S-Adenosyl-L-methionine + Precorrin 3B <=> S-Adenosyl-L-homocysteine + Precorrin 4 (R05180, EC 2.1.1.131). Catalysed by precorrin-2 C20-methyltransferase / precorrin-3B C17-methyltransferase: MVA48_09020.
(5) Precorrin 4 <=> Precorrin 5. S-Adenosyl-L-methionine + Precorrin 4 <=> S-Adenosyl-L-homocysteine + Precorrin 5 (R05181, EC 2.1.1.133). Catalysed by precorrin-4/cobalt-precorrin-4 C11-methyltransferase: cobM (MVA48_09035).
(6) Precorrin 5 <=> Precorrin 6X. Reaction R05219. No gene is listed for this step.
(7) Precorrin 6X <=> Precorrin 6Y. Precorrin 6Y + NADP+ <=> Precorrin 6X + NADPH + H+ (R05150, EC 1.3.1.54). Catalysed by precorrin-6A/cobalt-precorrin-6A reductase: MVA48_09025.
(8) Precorrin 6Y <=> Precorrin 8X. 2 S-Adenosyl-L-methionine + Precorrin 6Y <=> 2 S-Adenosyl-L-homocysteine + Precorrin 8X + CO2 (R05149, EC 2.1.1.132). Catalysed by precorrin-6B C5,15-methyltransferase / cobalt-precorrin-6B C5,C15-methyltransferase: cbiE (MVA48_09040).
(9) Precorrin 8X <=> Hydrogenobyrinate (R05177, EC 5.4.99.61). Catalysed by precorrin-8X/cobalt-precorrin-8 methylmutase: MVA48_09015.
(10) Hydrogenobyrinate <=> Hydrogenobyrinate a,c diamide. Hydrogenobyrinate + 2 L-Glutamine + 2 ATP + 2 H2O <=> Hydrogenobyrinate a,c diamide + 2 Orthophosphate + 2 L-Glutamate + 2 ADP (R05224, EC 6.3.5.9). Catalysed by cobyrinic acid a,c-diamide synthase: MVA48_09070.
(11) Hydrogenobyrinate a,c diamide <=> Cob(II)yrinate a,c diamide. Hydrogenobyrinate a,c diamide + Cobalt ion + ATP + H2O <=> Cob(II)yrinate a,c diamide + Orthophosphate + ADP + H+ (R05227, EC 6.6.1.2). Catalysed by cobaltochelatase CobN: cobN (MVA48_08995).

[Lysine biosynthesis, succinyl-DAP pathway, aspartate => lysine (module M00016, partly present)]
(1) L-Aspartate <=> 4-Phospho-L-aspartate. Reaction R00480 (MVA48_13810), as in step 1 of module M00017.
